A KEGG organism pathway
Organism: Pseudomonas putida DLL-E4 (Prokaryotes > Bacteria > other Gammaproteobacteria > Pseudomonas) (part 1 of 2)
Projected from a reference pathway through KEGG orthologs, so not all of it need apply to this organism.

[Reaction sequence 1]
1) L-Glutamate => L-Glutamyl-tRNA(Glu). tRNA(Glu) + L-Glutamate + ATP <=> L-Glutamyl-tRNA(Glu) + Diphosphate + AMP (R05578, EC 6.1.1.17). Catalysed by glutamyl-tRNA synthetase: DW66_1853.
2) L-Glutamyl-tRNA(Glu) => (S)-4-Amino-5-oxopentanoate. L-Glutamyl-tRNA(Glu) + NADPH + H+ <=> (S)-4-Amino-5-oxopentanoate + tRNA(Glu) + NADP+ (R04109, EC 1.2.1.70). Catalysed by glutamyl-tRNA reductase: DW66_0751.
3) (S)-4-Amino-5-oxopentanoate => 5-Aminolevulinate. 5-Aminolevulinate <=> (S)-4-Amino-5-oxopentanoate (R02272, EC 5.4.3.8). Catalysed by glutamate-1-semialdehyde 2,1-aminomutase: DW66_5017.
4) 5-Aminolevulinate => Porphobilinogen. 2 5-Aminolevulinate <=> Porphobilinogen + 2 H2O (R00036, EC 4.2.1.24). Catalysed by porphobilinogen synthase: DW66_3265.
5) Porphobilinogen => Hydroxymethylbilane. 4 Porphobilinogen + H2O <=> Hydroxymethylbilane + 4 Ammonia (R00084, EC 2.5.1.61). Catalysed by hydroxymethylbilane synthase: DW66_0175.
6) Hydroxymethylbilane => Uroporphyrinogen III. Hydroxymethylbilane <=> Uroporphyrinogen III + H2O (R03165, EC 4.2.1.75). Catalysed by uroporphyrinogen-III synthase: DW66_0176.
7) Uroporphyrinogen III => Coproporphyrinogen III. Uroporphyrinogen III <=> Coproporphyrinogen III + 4 CO2 (R03197, EC 4.1.1.37). Catalysed by uroporphyrinogen decarboxylase: DW66_5310.
8) Coproporphyrinogen III => Protoporphyrinogen IX. Coproporphyrinogen III + Oxygen <=> Protoporphyrinogen IX + 2 CO2 + 2 H2O (R03220, EC 1.3.3.3). Catalysed by coproporphyrinogen III oxidase: DW66_0048. Alternatively: Coproporphyrinogen III + 2 S-Adenosyl-L-methionine <=> Protoporphyrinogen IX + 2 CO2 + 2 L-Methionine + 2 5'-Deoxyadenosine (R06895, EC 1.3.98.3). Catalysed by oxygen-independent coproporphyrinogen III oxidase: DW66_4094.
9) Protoporphyrinogen IX => Protoporphyrin. Protoporphyrinogen IX + 3 Acceptor <=> Protoporphyrin + 3 Reduced acceptor (R12605, EC 1.3.99.-). Catalysed by protoporphyrinogen IX oxidase: DW66_0439.
10) Protoporphyrin => Heme. Protoporphyrin + Fe2+ <=> Heme + 2 H+ (R00310, EC 4.98.1.1). Catalysed by protoporphyrin/coproporphyrin ferrochelatase: DW66_0763.

[Reaction sequence 2]
1) Cob(II)yrinate a,c diamide => Adenosyl cobyrinate a,c diamide. 2 ATP + 2 Cob(II)yrinate a,c diamide + [Reduced NADPH---hemoprotein reductase] <=> 2 Triphosphate + 2 Adenosyl cobyrinate a,c diamide + [Oxidized NADPH---hemoprotein reductase] (R12184, EC 2.5.1.17). Catalysed by cob(I)alamin adenosyltransferase: DW66_4734; cob(I)alamin adenosyltransferase: DW66_1245, DW66_1607.
2) Adenosyl cobyrinate a,c diamide => Adenosyl cobyrinate hexaamide. Adenosyl cobyrinate a,c diamide + 4 L-Glutamine + 4 ATP + 4 H2O <=> Adenosyl cobyrinate hexaamide + 4 L-Glutamate + 4 Orthophosphate + 4 ADP (R05225, EC 6.3.5.10). Catalysed by adenosylcobyric acid synthase: DW66_1250, DW66_1612.
3) Adenosyl cobyrinate hexaamide => Adenosyl cobinamide. ATP + Adenosyl cobyrinate hexaamide + (R)-1-Aminopropan-2-ol <=> ADP + Orthophosphate + Adenosyl cobinamide (R07302, EC 6.3.1.10). Catalysed by cobalamin biosynthesis protein CobC: DW66_1249, DW66_1611; adenosylcobinamide-phosphate synthase: DW66_1248, DW66_1610.
4) Adenosyl cobinamide => Adenosyl cobinamide phosphate. Adenosyl cobinamide + ATP <=> Adenosyl cobinamide phosphate + ADP (R05221, EC 2.7.1.156). Catalysed by adenosylcobinamide kinase / adenosylcobinamide-phosphate guanylyltransferase: DW66_1251, DW66_1613. Alternatively: Adenosyl cobinamide + GTP <=> Adenosyl cobinamide phosphate + GDP (R06558, EC 2.7.1.156). Catalysed by adenosylcobinamide kinase / adenosylcobinamide-phosphate guanylyltransferase: DW66_1251, DW66_1613.
- Alternative to steps 3-4: Adenosyl cobyrinate hexaamide => Adenosyl cobinamide phosphate. Adenosyl cobyrinate hexaamide + D-1-Aminopropan-2-ol O-phosphate + ATP <=> Adenosyl cobinamide phosphate + ADP + Orthophosphate (R06529, EC 6.3.1.10). Catalysed by cobalamin biosynthesis protein CobC: DW66_1249, DW66_1611; adenosylcobinamide-phosphate synthase: DW66_1248, DW66_1610.
5) Adenosyl cobinamide phosphate => Adenosine-GDP-cobinamide. Adenosyl cobinamide phosphate + GTP <=> Adenosine-GDP-cobinamide + Diphosphate (R05222, EC 2.7.7.62). Catalysed by adenosylcobinamide kinase / adenosylcobinamide-phosphate guanylyltransferase: DW66_1251, DW66_1613.
6) New starting compound: Dimethylbenzimidazole => N1-(5-Phospho-alpha-D-ribosyl)-5,6-dimethylbenzimidazole. Nicotinate D-ribonucleotide + Dimethylbenzimidazole <=> Nicotinate + N1-(5-Phospho-alpha-D-ribosyl)-5,6-dimethylbenzimidazole + H+ (R04148, EC 2.4.2.21). Catalysed by nicotinate-nucleotide--dimethylbenzimidazole phosphoribosyltransferase: DW66_1252, DW66_1614.
7) N1-(5-Phospho-alpha-D-ribosyl)-5,6-dimethylbenzimidazole => alpha-Ribazole. N1-(5-Phospho-alpha-D-ribosyl)-5,6-dimethylbenzimidazole + H2O <=> alpha-Ribazole + Orthophosphate (R04594, EC 3.1.3.73). Catalysed by alpha-ribazole phosphatase: DW66_1253, DW66_1615.
8) Adenosine-GDP-cobinamide + alpha-Ribazole => Cobamide coenzyme. Cobamide coenzyme + GMP <=> Adenosine-GDP-cobinamide + alpha-Ribazole (R05223, EC 2.7.8.26). Catalysed by adenosylcobinamide-GDP ribazoletransferase: DW66_1254, DW66_1616.

[Reaction sequence 3]
1) GTP => 2,5-Diamino-6-(5-phospho-D-ribosylamino)pyrimidin-4(3H)-one. GTP + 4 H2O <=> Formate + 2,5-Diamino-6-(5-phospho-D-ribosylamino)pyrimidin-4(3H)-one + 2 Orthophosphate (R00425, EC 3.5.4.25). Catalysed by GTP cyclohydrolase II: DW66_0533; 3,4-dihydroxy 2-butanone 4-phosphate synthase / GTP cyclohydrolase II: DW66_0527, DW66_2642, DW66_3700.
2) 2,5-Diamino-6-(5-phospho-D-ribosylamino)pyrimidin-4(3H)-one => 5-Amino-6-(5'-phosphoribosylamino)uracil. 2,5-Diamino-6-(5-phospho-D-ribosylamino)pyrimidin-4(3H)-one + H2O <=> 5-Amino-6-(5'-phosphoribosylamino)uracil + Ammonia (R03459, EC 3.5.4.26). Catalysed by diaminohydroxyphosphoribosylaminopyrimidine deaminase / 5-amino-6-(5-phosphoribosylamino)uracil reductase: DW66_0525.
3) 5-Amino-6-(5'-phosphoribosylamino)uracil => 5-Amino-6-(5'-phospho-D-ribitylamino)uracil. 5-Amino-6-(5'-phospho-D-ribitylamino)uracil + NADP+ <=> 5-Amino-6-(5'-phosphoribosylamino)uracil + NADPH + H+ (R03458, EC 1.1.1.193). Catalysed by diaminohydroxyphosphoribosylaminopyrimidine deaminase / 5-amino-6-(5-phosphoribosylamino)uracil reductase: DW66_0525.
4) 5-Amino-6-(5'-phospho-D-ribitylamino)uracil => 5-Amino-6-(1-D-ribitylamino)uracil. 5-Amino-6-(5'-phospho-D-ribitylamino)uracil + H2O <=> 5-Amino-6-(1-D-ribitylamino)uracil + Orthophosphate (R07280, EC 3.1.3.104). Catalysed by FMN hydrolase / 5-amino-6-(5-phospho-D-ribitylamino)uracil phosphatase: DW66_5479, DW66_5599.
5) New starting compound: D-Ribulose 5-phosphate => L-3,4-Dihydroxybutan-2-one 4-phosphate. D-Ribulose 5-phosphate <=> L-3,4-Dihydroxybutan-2-one 4-phosphate + Formate (R07281, EC 4.1.99.12). Catalysed by 3,4-dihydroxy 2-butanone 4-phosphate synthase: DW66_0539; 3,4-dihydroxy 2-butanone 4-phosphate synthase / GTP cyclohydrolase II: DW66_0527, DW66_2642, DW66_3700.
6) 5-Amino-6-(1-D-ribitylamino)uracil + L-3,4-Dihydroxybutan-2-one 4-phosphate => 6,7-Dimethyl-8-(D-ribityl)lumazine. 5-Amino-6-(1-D-ribitylamino)uracil + L-3,4-Dihydroxybutan-2-one 4-phosphate <=> 6,7-Dimethyl-8-(D-ribityl)lumazine + 2 H2O + Orthophosphate (R04457, EC 2.5.1.78). Catalysed by 6,7-dimethyl-8-ribityllumazine synthase: DW66_0528.
7) 6,7-Dimethyl-8-(D-ribityl)lumazine => Riboflavin. 2 6,7-Dimethyl-8-(D-ribityl)lumazine <=> Riboflavin + 5-Amino-6-(1-D-ribitylamino)uracil (R00066, EC 2.5.1.9). Catalysed by riboflavin synthase: DW66_0526, DW66_3262.
8) Riboflavin => FMN. ATP + Riboflavin <=> ADP + FMN (R00549, EC 2.7.1.26). Catalysed by riboflavin kinase / FMN adenylyltransferase: DW66_0621.
9) FMN => FAD. ATP + FMN <=> Diphosphate + FAD (R00161, EC 2.7.7.2). Catalysed by riboflavin kinase / FMN adenylyltransferase: DW66_0621.

[Reaction sequence 4]
1) Chorismate <=> 4-Hydroxybenzoate. 4-Hydroxybenzoate + Pyruvate <=> Chorismate (R01302, EC 4.1.3.40). Catalysed by chorismate lyase: DW66_5735.
2) 4-Hydroxybenzoate + all-trans-Polyprenyl diphosphate => 4-Hydroxy-3-polyprenylbenzoate. all-trans-Polyprenyl diphosphate + 4-Hydroxybenzoate <=> 4-Hydroxy-3-polyprenylbenzoate + Diphosphate (R05000, EC 2.5.1.39). Catalysed by 4-hydroxybenzoate polyprenyltransferase: DW66_5736.
3) 4-Hydroxy-3-polyprenylbenzoate => 2-Polyprenylphenol. 2-Polyprenylphenol + CO2 <=> 4-Hydroxy-3-polyprenylbenzoate (R04985, EC 4.1.1.98). Catalysed by 4-hydroxy-3-polyprenylbenzoate decarboxylase: DW66_5462, DW66_5582; flavin prenyltransferase: DW66_0560.
4) 2-Polyprenylphenol => 2-Polyprenyl-6-hydroxyphenol. 2-Polyprenylphenol + NADPH + H+ + Oxygen <=> 2-Polyprenyl-6-hydroxyphenol + NADP+ + H2O (R08768, EC 1.14.13.240). Catalysed by 2-polyprenylphenol 6-hydroxylase: DW66_5445, DW66_5565.
5) 2-Polyprenyl-6-hydroxyphenol => 2-Polyprenyl-6-methoxyphenol. 2-Polyprenyl-6-hydroxyphenol + S-Adenosyl-L-methionine <=> 2-Polyprenyl-6-methoxyphenol + S-Adenosyl-L-homocysteine (R08769, EC 2.1.1.222). Catalysed by 2-polyprenyl-6-hydroxyphenyl methylase / 3-demethylubiquinone-9 3-methyltransferase: DW66_1695.
6) 2-Polyprenyl-6-methoxyphenol => 2-Methoxy-6-all-trans-polyprenyl-1,4-benzoquinol. 2-Polyprenyl-6-methoxyphenol + Oxygen <=> 2-Methoxy-6-all-trans-polyprenyl-1,4-benzoquinol + H2O (R12658, EC 1.14.13.-). Catalysed by 2-octaprenyl-6-methoxyphenol hydroxylase: DW66_5447, DW66_5567.
7) 2-Methoxy-6-all-trans-polyprenyl-1,4-benzoquinol => 5-Methoxy-2-methyl-3-(all-trans-polyprenyl)benzene-1,4-diol. S-Adenosyl-L-methionine + 2-Methoxy-6-all-trans-polyprenyl-1,4-benzoquinol <=> S-Adenosyl-L-homocysteine + 5-Methoxy-2-methyl-3-(all-trans-polyprenyl)benzene-1,4-diol (R09737, EC 2.1.1.201). Catalysed by demethylmenaquinone methyltransferase / 2-methoxy-6-polyprenyl-1,4-benzoquinol methylase: DW66_5245.
8) 5-Methoxy-2-methyl-3-(all-trans-polyprenyl)benzene-1,4-diol => 3-Demethylubiquinol. 5-Methoxy-2-methyl-3-(all-trans-polyprenyl)benzene-1,4-diol + Reduced acceptor + Oxygen <=> 3-Demethylubiquinol + Acceptor + H2O (R12067, EC 1.14.99.60). Catalysed by 3-demethoxyubiquinol 3-hydroxylase: DW66_0435.
9) 3-Demethylubiquinol => Ubiquinol. S-Adenosyl-L-methionine + 3-Demethylubiquinol <=> S-Adenosyl-L-homocysteine + Ubiquinol (R12657, EC 2.1.1.64). Catalysed by 2-polyprenyl-6-hydroxyphenyl methylase / 3-demethylubiquinone-9 3-methyltransferase: DW66_1695.

[Reaction sequence 5]
1) L-Glutamyl-tRNA(Glu) => (S)-4-Amino-5-oxopentanoate. Reaction R04109 (DW66_0751), as in step 2 of reaction sequence 1.
2) (S)-4-Amino-5-oxopentanoate => 5-Aminolevulinate. Reaction R02272 (DW66_5017), as in step 3 of reaction sequence 1.
3) 5-Aminolevulinate => Porphobilinogen. Reaction R00036 (DW66_3265), as in step 4 of reaction sequence 1.
4) Porphobilinogen => Hydroxymethylbilane. Reaction R00084 (DW66_0175), as in step 5 of reaction sequence 1.
5) Hydroxymethylbilane => Uroporphyrinogen III. Reaction R03165 (DW66_0176), as in step 6 of reaction sequence 1.
6) Uroporphyrinogen III => Precorrin 2. 2 S-Adenosyl-L-methionine + Uroporphyrinogen III <=> 2 S-Adenosyl-L-homocysteine + Precorrin 2 (R03194, EC 2.1.1.107). Catalysed by uroporphyrin-III C-methyltransferase / precorrin-2 dehydrogenase / sirohydrochlorin ferrochelatase: DW66_3855; uroporphyrin-III C-methyltransferase: DW66_1945; uroporphyrin-III C-methyltransferase: DW66_0177.
7) Precorrin 2 => Sirohydrochlorin. Precorrin 2 + NAD+ <=> Sirohydrochlorin + NADH + H+ (R03947, EC 1.3.1.76). Catalysed by uroporphyrin-III C-methyltransferase / precorrin-2 dehydrogenase / sirohydrochlorin ferrochelatase: DW66_3855.
8) Sirohydrochlorin => Siroheme. Siroheme + 2 H+ <=> Fe2+ + Sirohydrochlorin (R02864, EC 4.99.1.4). Catalysed by uroporphyrin-III C-methyltransferase / precorrin-2 dehydrogenase / sirohydrochlorin ferrochelatase: DW66_3855.

[Reaction sequence 6]
1) D-Erythrose 4-phosphate <=> 4-Phospho-D-erythronate. D-Erythrose 4-phosphate + NAD+ + H2O <=> 4-Phospho-D-erythronate + NADH + H+ (R01825, EC 1.2.1.72). Catalysed by D-erythrose 4-phosphate dehydrogenase: DW66_5196.
2) 4-Phospho-D-erythronate <=> 2-Oxo-3-hydroxy-4-phosphobutanoate. 4-Phospho-D-erythronate + NAD+ <=> 2-Oxo-3-hydroxy-4-phosphobutanoate + NADH + H+ (R04210, EC 1.1.1.290). Catalysed by erythronate-4-phosphate dehydrogenase: DW66_1971.
3) 2-Oxo-3-hydroxy-4-phosphobutanoate <=> O-Phospho-4-hydroxy-L-threonine. O-Phospho-4-hydroxy-L-threonine + 2-Oxoglutarate <=> 2-Oxo-3-hydroxy-4-phosphobutanoate + L-Glutamate (R05085, EC 2.6.1.52). Catalysed by phosphoserine aminotransferase: DW66_1698.
4) O-Phospho-4-hydroxy-L-threonine => 2-Amino-3-oxo-4-phosphonooxybutyrate. O-Phospho-4-hydroxy-L-threonine + NAD+ <=> 2-Amino-3-oxo-4-phosphonooxybutyrate + NADH + H+ (R05681, EC 1.1.1.262). Catalysed by 4-hydroxythreonine-4-phosphate dehydrogenase: DW66_0411.
5) 2-Amino-3-oxo-4-phosphonooxybutyrate => 3-Amino-2-oxopropyl phosphate. 2-Amino-3-oxo-4-phosphonooxybutyrate <=> 3-Amino-2-oxopropyl phosphate + CO2 (R07406, EC 1.1.1.262). Catalysed by 4-hydroxythreonine-4-phosphate dehydrogenase: DW66_0411.
6) 3-Amino-2-oxopropyl phosphate => Pyridoxine phosphate. 3-Amino-2-oxopropyl phosphate + 1-Deoxy-D-xylulose 5-phosphate <=> Pyridoxine phosphate + Orthophosphate + 2 H2O (R05838, EC 2.6.99.2). Catalysed by pyridoxine 5-phosphate synthase: DW66_4603.
7) Pyridoxine phosphate => Pyridoxal phosphate. Pyridoxine phosphate + Oxygen <=> Hydrogen peroxide + Pyridoxal phosphate (R00278, EC 1.4.3.5). Catalysed by pyridoxamine 5'-phosphate oxidase: DW66_4523.

[Reaction sequence 7]
1) UMP <=> UDP. ATP + UMP <=> ADP + UDP (R00158, EC 2.7.4.22). Catalysed by uridylate kinase: DW66_1138, DW66_1472.
2) UDP <=> UTP. ATP + UDP <=> ADP + UTP (R00156, EC 2.7.4.6). Catalysed by nucleoside-diphosphate kinase: DW66_0878.
3) UTP => CTP. ATP + UTP + Ammonia <=> ADP + Orthophosphate + CTP (R00571, EC 6.3.4.2). Catalysed by CTP synthase: DW66_1155, DW66_1489. Alternatively: ATP + UTP + L-Glutamine + H2O <=> ADP + Orthophosphate + CTP + L-Glutamate (R00573, EC 6.3.4.2). Catalysed by CTP synthase: DW66_1155, DW66_1489.
4) CTP <=> CDP. ATP + CDP <=> ADP + CTP (R00570, EC 2.7.4.6). Catalysed by nucleoside-diphosphate kinase: DW66_0878.

[Reaction sequence 8]
1) L-Aspartate => Iminoaspartate. L-Aspartate + Oxygen <=> Iminoaspartate + Hydrogen peroxide (R00481, EC 1.4.3.16). Catalysed by L-aspartate oxidase: DW66_4614.
2) Iminoaspartate => Quinolinate. Quinolinate + 2 H2O + Orthophosphate <=> Iminoaspartate + Glycerone phosphate (R04292, EC 2.5.1.72). Catalysed by quinolinate synthase: DW66_4425.
3) Quinolinate => Nicotinate D-ribonucleotide. Nicotinate D-ribonucleotide + Diphosphate + CO2 <=> Quinolinate + 5-Phospho-alpha-D-ribose 1-diphosphate (R03348, EC 2.4.2.19). Catalysed by nicotinate-nucleotide pyrophosphorylase (carboxylating): DW66_0802.
4) Nicotinate D-ribonucleotide => Deamino-NAD+. ATP + Nicotinate D-ribonucleotide <=> Diphosphate + Deamino-NAD+ (R03005, EC 2.7.7.18). Catalysed by nicotinate-nucleotide adenylyltransferase: DW66_5042.
5) Deamino-NAD+ => NAD+. ATP + Deamino-NAD+ + Ammonia <=> AMP + Diphosphate + NAD+ (R00189, EC 6.3.1.5). Catalysed by NAD+ synthase: DW66_5105.

[Reaction sequence 9]
1) Pantothenate => D-4'-Phosphopantothenate. ATP + Pantothenate <=> ADP + D-4'-Phosphopantothenate (R03018, EC 2.7.1.33). Catalysed by type III pantothenate kinase: DW66_0447.
2) D-4'-Phosphopantothenate => (R)-4'-Phosphopantothenoyl-L-cysteine. CTP + D-4'-Phosphopantothenate + L-Cysteine <=> CMP + Diphosphate + (R)-4'-Phosphopantothenoyl-L-cysteine (R04231, EC 6.3.2.5). Catalysed by phosphopantothenoylcysteine decarboxylase / phosphopantothenate---cysteine ligase: DW66_5706.
3) (R)-4'-Phosphopantothenoyl-L-cysteine => Pantetheine 4'-phosphate. (R)-4'-Phosphopantothenoyl-L-cysteine <=> Pantetheine 4'-phosphate + CO2 (R03269, EC 4.1.1.36). Catalysed by phosphopantothenoylcysteine decarboxylase / phosphopantothenate---cysteine ligase: DW66_5706.
4) Pantetheine 4'-phosphate => Dephospho-CoA. ATP + Pantetheine 4'-phosphate <=> Diphosphate + Dephospho-CoA (R03035, EC 2.7.7.3). Catalysed by pantetheine-phosphate adenylyltransferase: DW66_5361.
5) Dephospho-CoA => CoA. ATP + Dephospho-CoA <=> ADP + CoA (R00130, EC 2.7.1.24). Catalysed by dephospho-CoA kinase: DW66_0643.

[Reaction sequence 10]
1) Pimeloyl-[acyl-carrier protein] => 8-Amino-7-oxononanoate. Pimeloyl-[acyl-carrier protein] + L-Alanine <=> 8-Amino-7-oxononanoate + Acyl-carrier protein + CO2 (R10124, EC 2.3.1.47). Catalysed by 8-amino-7-oxononanoate synthase: DW66_0373.
2) New starting compound: Pimeloyl-CoA => 8-Amino-7-oxononanoate. Pimeloyl-CoA + L-Alanine <=> 8-Amino-7-oxononanoate + CoA + CO2 (R03210, EC 2.3.1.47). Catalysed by 8-amino-7-oxononanoate synthase: DW66_0373.
3) 8-Amino-7-oxononanoate => 7,8-Diaminononanoate. S-Adenosyl-L-methionine + 8-Amino-7-oxononanoate <=> S-Adenosyl-4-methylthio-2-oxobutanoate + 7,8-Diaminononanoate (R03231, EC 2.6.1.62). Catalysed by adenosylmethionine---8-amino-7-oxononanoate aminotransferase: DW66_5219.
4) 7,8-Diaminononanoate => Dethiobiotin. ATP + 7,8-Diaminononanoate + CO2 <=> ADP + Orthophosphate + Dethiobiotin (R03182, EC 6.3.3.3). Catalysed by dethiobiotin synthetase: DW66_0376.
5) Dethiobiotin => Biotin. Dethiobiotin + Sulfur donor + 2 S-Adenosyl-L-methionine + 2 e- + 2 H+ <=> Biotin + 2 L-Methionine + 2 5'-Deoxyadenosine (R01078, EC 2.8.1.6). Catalysed by biotin synthase: DW66_0372.

[Reaction sequence 11]
1) GTP => (8S)-3',8-Cyclo-7,8-dihydroguanosine 5'-triphosphate. GTP + S-Adenosyl-L-methionine + Reduced acceptor <=> (8S)-3',8-Cyclo-7,8-dihydroguanosine 5'-triphosphate + 5'-Deoxyadenosine + L-Methionine + Acceptor (R09394, EC 4.1.99.22). Catalysed by GTP 3',8-cyclase: DW66_1843, DW66_4397.
2) (8S)-3',8-Cyclo-7,8-dihydroguanosine 5'-triphosphate => Precursor Z. (8S)-3',8-Cyclo-7,8-dihydroguanosine 5'-triphosphate + H2O <=> Precursor Z + Diphosphate (R11372, EC 4.6.1.17). Catalysed by cyclic pyranopterin monophosphate synthase: DW66_4790.
3) Precursor Z => Molybdopterin. Precursor Z + 2 Thiocarboxy-[sulfur-carrier protein] <=> Molybdopterin + 2 Sulfur-carrier protein (R09395, EC 2.8.1.12). Catalysed by molybdopterin synthase catalytic subunit: DW66_4788.
4) Molybdopterin => Adenylated molybdopterin. ATP + Molybdopterin <=> Diphosphate + Adenylated molybdopterin (R09726, EC 2.7.7.75). Catalysed by molybdopterin adenylyltransferase: DW66_1979, DW66_4399.
5) Adenylated molybdopterin => Molybdoenzyme molybdenum cofactor. Adenylated molybdopterin + Molybdate <=> Molybdoenzyme molybdenum cofactor + AMP + H2O (R09735, EC 2.10.1.1). Catalysed by molybdopterin molybdotransferase: DW66_1980.

[Reaction sequence 12]
1) IMP => N6-(1,2-Dicarboxyethyl)-AMP. GTP + IMP + L-Aspartate <=> GDP + Orthophosphate + N6-(1,2-Dicarboxyethyl)-AMP (R01135, EC 6.3.4.4). Catalysed by adenylosuccinate synthase: DW66_5122.
2) N6-(1,2-Dicarboxyethyl)-AMP => AMP. N6-(1,2-Dicarboxyethyl)-AMP <=> Fumarate + AMP (R01083, EC 4.3.2.2). Catalysed by adenylosuccinate lyase: DW66_3873.
3) AMP => ADP. ATP + AMP <=> 2 ADP (R00127, EC 2.7.4.3). Catalysed by adenylate kinase: DW66_1104, DW66_1438.
4) ADP => ATP. ATP + NDP <=> ADP + Nucleoside triphosphate (R00331, EC 2.7.4.6). Catalysed by nucleoside-diphosphate kinase: DW66_0878.

[Reaction sequence 13]
1) Octanoyl-[acp] => [Lipoyl-carrier protein E2]-N6-octanoyl-L-lysine. Octanoyl-[acp] + Lipoyl-carrier protein E2 <=> [Lipoyl-carrier protein E2]-N6-octanoyl-L-lysine + Acyl-carrier protein (R12427, EC 2.3.1.181). Catalysed by lipoyl(octanoyl) transferase: DW66_5033.
2) [Lipoyl-carrier protein E2]-N6-octanoyl-L-lysine => Enzyme N6-(dihydrolipoyl)lysine. [Lipoyl-carrier protein E2]-N6-octanoyl-L-lysine + [Fe-S] cluster scaffold protein carrying a [4Fe-4S]2+ cluster + 2 S-Adenosyl-L-methionine + 2 Reduced [2Fe-2S] ferredoxin + 8 H+ <=> Enzyme N6-(dihydrolipoyl)lysine + [Fe-S] cluster scaffold protein + 2 Hydrogen sulfide + 4 Fe2+ + 2 L-Methionine + 2 5'-Deoxyadenosine + 2 Oxidized [2Fe-2S] ferredoxin (R12423, EC 2.8.1.8). Catalysed by lipoyl synthase: DW66_5032.
3) From the substrate of step 1: Octanoyl-[acp] => [Glycine cleavage system H]-N6-octanoyl-L-lysine. Octanoyl-[acp] + Glycine cleavage system H <=> [Glycine cleavage system H]-N6-octanoyl-L-lysine + Acyl-carrier protein (R12428, EC 2.3.1.181). Catalysed by lipoyl(octanoyl) transferase: DW66_5033.
4) [Glycine cleavage system H]-N6-octanoyl-L-lysine => Dihydrolipoylprotein. [Glycine cleavage system H]-N6-octanoyl-L-lysine + [Fe-S] cluster scaffold protein carrying a [4Fe-4S]2+ cluster + 2 S-Adenosyl-L-methionine + 2 Reduced [2Fe-2S] ferredoxin + 8 H+ <=> Dihydrolipoylprotein + [Fe-S] cluster scaffold protein + 2 Hydrogen sulfide + 4 Fe2+ + 2 L-Methionine + 2 5'-Deoxyadenosine + 2 Oxidized [2Fe-2S] ferredoxin (R12424, EC 2.8.1.8). Catalysed by lipoyl synthase: DW66_5032.

[Reaction sequence 14]
1) L-Glutamate => gamma-L-Glutamyl-L-cysteine. ATP + L-Glutamate + L-Cysteine <=> ADP + Orthophosphate + gamma-L-Glutamyl-L-cysteine (R00894, EC 6.3.2.2). Catalysed by glutamate---cysteine ligase: DW66_0246.
2) gamma-L-Glutamyl-L-cysteine => Glutathione. ATP + gamma-L-Glutamyl-L-cysteine + Glycine <=> ADP + Orthophosphate + Glutathione (R00497, EC 6.3.2.3). Catalysed by glutathione synthase: DW66_5228.

[Reaction sequence 15 (genes listed for only part of it)]
1) Uroporphyrinogen III => Precorrin 2. Reaction R03194 (DW66_3855, DW66_1945, DW66_0177), as in step 6 of reaction sequence 5.
2) Precorrin 2 => Sirohydrochlorin. Reaction R03947 (DW66_3855), as in step 7 of reaction sequence 5.
3) Sirohydrochlorin => Cobalt-sirohydrochlorin. Reaction R05807. No gene is listed for this step.
4) Cobalt-sirohydrochlorin => Cobalt-factor III. Cobalt-sirohydrochlorin + S-Adenosyl-L-methionine <=> Cobalt-factor III + S-Adenosyl-L-homocysteine (R05808, EC 2.1.1.151). Catalysed by precorrin-2/cobalt-factor-2 C20-methyltransferase: DW66_5062.
5) Cobalt-factor III => Cobalt-precorrin 4. S-Adenosyl-L-methionine + Cobalt-factor III + Reduced acceptor <=> S-Adenosyl-L-homocysteine + Cobalt-precorrin 4 + Acceptor (R11580, EC 2.1.1.272). Catalysed by cobalt-precorrin 5A hydrolase / cobalt-factor III methyltransferase / precorrin-3B C17-methyltransferase: DW66_5061.
6) Cobalt-precorrin 4 => Cobalt-precorrin 5A. Cobalt-precorrin 4 + S-Adenosyl-L-methionine <=> Cobalt-precorrin 5A + S-Adenosyl-L-homocysteine (R05810, EC 2.1.1.271). Catalysed by precorrin-4/cobalt-precorrin-4 C11-methyltransferase: DW66_3145.

The pathway described above: Biosynthesis of cofactors - Pseudomonas putida DLL-E4
KEGG pathway ppud01240
Class: Pathway map
